Fatty acid biosynthesis in Pseudomonas putida S16
Subsystem of Path2Models BMID000000140458, a genome-scale metabolic model of Pseudomonas putida S16. It holds 29 reactions and 19 genes.
The model assigns no subsystems; reactions are grouped by the KEGG pathway of their KEGG reaction, so a group may be only a fragment of its pathway. Arrows are two-way because the pipeline did not curate directions.

1. R07764, EC 4.2.1.134
   H2O + (2E)-Octadecenoyl-[acp] ⇌ 3-Hydroxyoctadecanoyl-[acp]  (intracellular)
   Genes: PPS_1197

2. R07763, EC 1.1.1.100
   H(+) + 3-Oxostearoyl-[acp] + NADPH ⇌ 3-Hydroxyoctadecanoyl-[acp] + NADP(+)  (intracellular)
   Genes: PPS_0580 or PPS_1490 or PPS_1547 or PPS_2072 or PPS_3387 or PPS_3388

3. (3R)-3-Hydroxypalmitoyl-[acyl-carrier-protein]:NADP+ oxidoreductase, EC 1.1.1.100, 2.3.1.85, 2.3.1.86
   H(+) + 3-oxopalmitoyl-[acyl-carrier protein] + NADPH ⇌ (3R)-3-Hydroxypalmitoyl-[acyl-carrier protein] + NADP(+)  (intracellular)
   Genes: PPS_0580 or PPS_1490 or PPS_1547 or PPS_2072 or PPS_3387 or PPS_3388

4. (3R)-3-Hydroxypalmitoyl-[acyl-carrier-protein] hydro-lyase, EC 2.3.1.85, 2.3.1.86, 4.2.1.59, 4.2.1.61
   H2O + trans-Hexadec-2-enoyl-[acp] ⇌ (3R)-3-Hydroxypalmitoyl-[acyl-carrier protein]  (intracellular)
   Genes: PPS_1197 or PPS_3573

5. (3R)-3-Hydroxytetradecanoyl-[acyl-carrier-protein]:NADP+ oxidoreductase, EC 1.1.1.100, 2.3.1.85, 2.3.1.86
   H(+) + 3-Oxotetradecanoyl-[acp] + NADPH ⇌ (3R)-3-Hydroxytetradecanoyl-[acyl-carrier protein] + NADP(+)  (intracellular)
   Genes: PPS_0580 or PPS_1490 or PPS_1547 or PPS_2072 or PPS_3387 or PPS_3388

6. (3R)-3-Hydroxypalmitoyl-[acyl-carrier-protein] hydro-lyase, EC 2.3.1.85, 2.3.1.86, 4.2.1.59, 4.2.1.61
   H2O + trans-Tetradec-2-enoyl-[acp] ⇌ (3R)-3-Hydroxytetradecanoyl-[acyl-carrier protein]  (intracellular)
   Genes: PPS_1197 or PPS_3573

7. (3R)-3-Hydroxydodecanoyl-[acyl-carrier-protein]:NADP+ oxidoreductase, EC 1.1.1.100, 2.3.1.85, 2.3.1.86
   H(+) + 3-Oxododecanoyl-[acp] + NADPH ⇌ (R)-3-Hydroxydodecanoyl-[acp] + NADP(+)  (intracellular)
   Genes: PPS_0580 or PPS_1490 or PPS_1547 or PPS_2072 or PPS_3387 or PPS_3388

8. (3R)-3-Hydroxybutanoyl-[acyl-carrier-protein] hydro-lyase, EC 2.3.1.85, 2.3.1.86, 4.2.1.58, 4.2.1.59, 4.2.1.60, 4.2.1.61
   H2O + trans-Dodec-2-enoyl-[acp] ⇌ (R)-3-Hydroxydodecanoyl-[acp]  (intracellular)
   Genes: PPS_1197 or PPS_3573

9. (3R)-3-Hydroxydecanoyl-[acyl-carrier-protein]:NADP+ oxidoreductase, EC 1.1.1.100, 2.3.1.85, 2.3.1.86
   H(+) + 3-Oxodecanoyl-[acp] + NADPH ⇌ (3R)-3-Hydroxydecanoyl-[acyl-carrier protein] + NADP(+)  (intracellular)
   Genes: PPS_0580 or PPS_1490 or PPS_1547 or PPS_2072 or PPS_3387 or PPS_3388

10. (3R)-3-Hydroxybutanoyl-[acyl-carrier-protein] hydro-lyase, EC 2.3.1.85, 2.3.1.86, 4.2.1.58, 4.2.1.59, 4.2.1.60, 4.2.1.61
   H2O + trans-Dec-2-enoyl-[acp] ⇌ (3R)-3-Hydroxydecanoyl-[acyl-carrier protein]  (intracellular)
   Genes: PPS_1197 or PPS_3573

11. (3R)-3-Hydroxyoctanoyl-[acyl-carrier-protein]:NADP+ oxidoreductase, EC 1.1.1.100, 2.3.1.85, 2.3.1.86
   H(+) + 3-Oxooctanoyl-[acp] + NADPH ⇌ (3R)-3-Hydroxyoctanoyl-[acyl-carrier protein] + NADP(+)  (intracellular)
   Genes: PPS_0580 or PPS_1490 or PPS_1547 or PPS_2072 or PPS_3387 or PPS_3388

12. (3R)-3-Hydroxybutanoyl-[acyl-carrier-protein] hydro-lyase, EC 2.3.1.85, 2.3.1.86, 4.2.1.58, 4.2.1.59, 4.2.1.61
   H2O + trans-Oct-2-enoyl-[acp] ⇌ (3R)-3-Hydroxyoctanoyl-[acyl-carrier protein]  (intracellular)
   Genes: PPS_1197 or PPS_3573

13. (3R)-3-Hydroxyhexanoyl-[acyl-carrier-protein]:NADP+ oxidoreductase, EC 1.1.1.100, 2.3.1.85, 2.3.1.86
   H(+) + 3-Oxohexanoyl-[acp] + NADPH ⇌ (R)-3-Hydroxyhexanoyl-[acp] + NADP(+)  (intracellular)
   Genes: PPS_0580 or PPS_1490 or PPS_1547 or PPS_2072 or PPS_3387 or PPS_3388

14. (3R)-3-Hydroxybutanoyl-[acyl-carrier-protein] hydro-lyase, EC 2.3.1.85, 2.3.1.86, 4.2.1.58, 4.2.1.59
   H2O + trans-Hex-2-enoyl-[acp] ⇌ (R)-3-Hydroxyhexanoyl-[acp]  (intracellular)
   Genes: PPS_1197 or PPS_3573

15. (3R)-3-Hydroxybutanoyl-[acyl-carrier protein]:NADP+ oxidoreductase, EC 1.1.1.100, 2.3.1.85, 2.3.1.86
   H(+) + acetoacetyl-[acyl-carrier protein] + NADPH ⇌ NADP(+) + (3R)-3-Hydroxybutanoyl-[acyl-carrier protein]  (intracellular)
   Genes: PPS_0580 or PPS_1490 or PPS_1547 or PPS_2072 or PPS_3387 or PPS_3388

16. (3R)-3-Hydroxybutanoyl-[acyl-carrier-protein] hydro-lyase, EC 4.2.1.58, 4.2.1.59
   H2O + But-2-enoyl-[acyl-carrier protein] ⇌ (3R)-3-Hydroxybutanoyl-[acyl-carrier protein]  (intracellular)
   Genes: PPS_1197 or PPS_3573

17. acetyl-CoA:[acyl-carrier-protein] S-acetyltransferase, EC 2.3.1.179, 2.3.1.180, 2.3.1.38, 2.3.1.41, 2.3.1.85, 2.3.1.86
   CoA + acetyl-[acyl-carrier protein] ⇌ acetyl-CoA(4-) + holo-[acyl-carrier protein]  (intracellular)
   Genes: PPS_3782

18. R07762, EC 2.3.1.179, 2.3.1.199, 2.3.1.41
   CO(2) + 3-Oxostearoyl-[acp] + holo-[acyl-carrier protein] ⇌ carboxyacetyl-[acyl-carrier protein] + palmitoyl-[acyl-carrier protein]  (intracellular)
   Genes: PPS_1549 or PPS_3574

19. Acyl-[acyl-carrier-protein]:malonyl-[acyl-carrier-protein] C-acyltransferase (decarboxylating), EC 2.3.1.179, 2.3.1.180, 2.3.1.41, 2.3.1.85, 2.3.1.86
   acetyl-[acyl-carrier protein] + carboxyacetyl-[acyl-carrier protein] ⇌ acetoacetyl-[acyl-carrier protein] + CO(2) + holo-[acyl-carrier protein]  (intracellular)
   Genes: PPS_3782 or PPS_3574 or PPS_1549

20. Tetradecanoyl-[acyl-carrier protein]:malonyl-[acyl-carrier-protein] C-acyltransferase (decarboxylating), EC 2.3.1.179, 2.3.1.180, 2.3.1.41, 2.3.1.85, 2.3.1.86
   CO(2) + 3-oxopalmitoyl-[acyl-carrier protein] + holo-[acyl-carrier protein] ⇌ carboxyacetyl-[acyl-carrier protein] + myristoyl-[acyl-carrier protein]  (intracellular)
   Genes: PPS_1549 or PPS_3574

21. dodecanoyl-[acyl-carrier-protein]:malonyl-[acyl-carrier-protein] C-acyltransferase (decarboxylating), EC 2.3.1.179, 2.3.1.180, 2.3.1.41, 2.3.1.85, 2.3.1.86
   CO(2) + 3-Oxotetradecanoyl-[acp] + holo-[acyl-carrier protein] ⇌ carboxyacetyl-[acyl-carrier protein] + a dodecanoyl-[acp]  (intracellular)
   Genes: PPS_1549 or PPS_3574

22. Dodecanoyl-[acyl-carrier-protein] hydrolase, EC 3.1.2.14, 3.1.2.21
   H2O + a dodecanoyl-[acp] ⇌ H(+) + laurate + holo-[acyl-carrier protein]  (intracellular)

23. Decanoyl-[acyl-carrier protein]:malonyl-[acyl-carrier-protein] C-acyltransferase (decarboxylating), EC 2.3.1.179, 2.3.1.180, 2.3.1.41, 2.3.1.85, 2.3.1.86
   CO(2) + 3-Oxododecanoyl-[acp] + holo-[acyl-carrier protein] ⇌ decanoyl-[acyl-carrier protein] + carboxyacetyl-[acyl-carrier protein]  (intracellular)
   Genes: PPS_1549 or PPS_3574

24. Octanoyl-[acyl-carrier protein]:malonyl-[acyl-carrier-protein] C-acyltransferase (decarboxylating), EC 2.3.1.179, 2.3.1.180, 2.3.1.41, 2.3.1.85, 2.3.1.86
   CO(2) + 3-Oxodecanoyl-[acp] + holo-[acyl-carrier protein] ⇌ carboxyacetyl-[acyl-carrier protein] + octanoyl-[acyl-carrier protein]  (intracellular)
   Genes: PPS_1549 or PPS_3574

25. hexanoyl-[acyl-carrier protein]:malonyl-[acyl-carrier-protein] C-acyltransferase (decarboxylating), EC 2.3.1.179, 2.3.1.180, 2.3.1.41, 2.3.1.85, 2.3.1.86
   CO(2) + 3-Oxooctanoyl-[acp] + holo-[acyl-carrier protein] ⇌ carboxyacetyl-[acyl-carrier protein] + Hexanoyl-[acp]  (intracellular)
   Genes: PPS_1549 or PPS_3574

26. butyryl-[acyl-carrier protein]:malonyl-[acyl-carrier-protein] C-acyltransferase (decarboxylating), EC 2.3.1.179, 2.3.1.180, 2.3.1.41, 2.3.1.85, 2.3.1.86
   CO(2) + 3-Oxohexanoyl-[acp] + holo-[acyl-carrier protein] ⇌ carboxyacetyl-[acyl-carrier protein] + Butyryl-[acp]  (intracellular)
   Genes: PPS_1549 or PPS_3574

27. Malonyl-CoA:[acyl-carrier-protein] S-malonyltransferase, EC 2.3.1.0, 2.3.1.39, 2.3.1.85, 2.3.1.86
   CoA + carboxyacetyl-[acyl-carrier protein] ⇌ malonyl-CoA(5-) + holo-[acyl-carrier protein]  (intracellular)
   Genes: PPS_1546 or PPS_2969

28. Acetyl-CoA:carbon-dioxide ligase (ADP-forming), EC 6.4.1.2
   H(+) + malonyl-CoA(5-) + ADP + phosphate ⇌ acetyl-CoA(4-) + ATP + bicarbonate  (intracellular)
   Genes: PPS_0555 or PPS_0556 or PPS_1202 or PPS_1583

29. Palmitate:CoA ligase (AMP-forming), EC 6.2.1.12, 6.2.1.3
   diphosphate(3-) + AMP + palmitoyl-CoA ⇌ palmitate + CoA + ATP  (intracellular)
   Genes: PPS_3895 or PPS_3896

Genes: PPS_1197, PPS_1549, PPS_3574, PPS_0580, PPS_1490, PPS_1547, PPS_2072, PPS_3387, PPS_3388, PPS_3782, PPS_3573, PPS_1546, PPS_2969, PPS_3895, PPS_3896, PPS_0555, PPS_0556, PPS_1202, PPS_1583